Peptidoglycan biosynthesis in an organism or community that the file does not name
Subsystem of PSTv2 (gregmedlock/psy_recon), a genome-scale metabolic model of an organism or community that the file does not name. It holds 5 reactions and 5 genes.

- ATP + D-Glutamate + UDP-N-acetylmuramoyl-L-alanine -> UDP-N-acetylmuramoyl-L-alanyl-D-glutamate + H+ + Phosphate + ADP in the cytosol. UDP-N-acetylmuramoyl-L-alanyl-D-glutamate synthetase (EC 6.3.2.9), encoded by PSPTO_4410.
- meso-2,6-Diaminopimelate + ATP + UDP-N-acetylmuramoyl-L-alanyl-D-glutamate -> UDP-N-acetylmuramoyl-L-alanyl-D-gamma-glutamyl-meso-2-6-diaminopimelate + H+ + Phosphate + ADP in the cytosol. UDP-N-acetylmuramoyl-L-alanyl-D-glutamyl-meso-2,6-diaminopimelate synthetase (EC 6.3.2.13), encoded by PSPTO_4413.
- Undecaprenylphosphate + UDP-N-acetylmuramoyl-L-alanyl-D-glutamyl-6-carboxy-L-lysyl-D-alanyl- D-alanine <-> UMP + Undecaprenyl-diphospho-N-acetylmuramoyl-L-alanyl-D-glutamyl-meso-2-6-diaminopimeloyl-D-alanyl-D-alanine in the cytosol. phospho-N-acetylmuramoyl-pentapeptide-transferase (meso-2,6-diaminopimelate) (EC 2.7.8.13), encoded by PSPTO_4411.
- Undecaprenyl-diphospho-N-acetylmuramoyl-L-alanyl-D-glutamyl-meso-2-6-diaminopimeloyl-D-alanyl-D-alanine + UDP-N-acetylglucosamine <-> UDP + Undecaprenyl-diphospho-N-acetylmuramoyl--N-acetylglucosamine-L-ala-D-glu-meso-2-6-diaminopimeloyl-D-ala-D-ala in the cytosol. UDP-N-acetylglucosamine-N-acetylmuramyl-(pentapeptide)pyrophosphoryl-undecaprenol N-acetylglucosamine transferase (EC 2.4.1.227), encoded by PSPTO_4408.
- Undecaprenyl-diphospho-N-acetylmuramoyl--N-acetylglucosamine-L-ala-D-glu-meso-2-6-diaminopimeloyl-D-ala-D-ala <-> Peptidoglycan polymer (n subunits) + Bactoprenyl diphosphate in the cytosol. Peptidoglycan subunit synthesis, encoded by PSPTO_4825.

Genes: PSPTO_4825, PSPTO_4408, PSPTO_4410, PSPTO_4411, PSPTO_4413